Reactions with no subsystem in Streptococcus pyogenes
Subsystem of mmc5 (jimkell/mostSandbox), a genome-scale metabolic model of Streptococcus pyogenes. It holds 200 reactions and 166 genes.

- H2O + D-Sorbitol 6-phosphate -> Phosphate + D-Sorbitol in the cytosol. sorbitol-6-phosphatase (EC 3.1.3.50), encoded by unknown gene.
- Biotin <-> in the extracellular space. Biotin exchange, encoded by unknown gene.
- dTDP-6-deoxy-L-mannose + 4 H2O + 2 UDPglucose + UDPgalactose <-> Polysaccharide units (LLA specific) + dTDP + 5 H+ + 2 UDP + UMP in the cytosol. CPS synthase complex, LLA specific, encoded by unknown gene.
- 0.0064 Polysaccharide units (LLA specific) + 0.00074 DNA composition (LLA specific) + 0.00015 Lipoteichoic acid (n16) with 038 ala and 062 gal + 0.119 Peptidoglycan + 0.00329 RNA biosynthesis (LLA specific) + 39.4 ATP + 0.000138 Cardiolipin (LLA specific) + 0.0002 CoA + 9.6e-05 Diglucosyl-1,2-diacylglycerol + 39.4 H2O + 1.3e-05 1-lysyl-phosphatidyl-glycerol (LLA specific) + 1.3e-05 Monoglucosyl-1,2-diacylglycerol + 0.002 NAD+ + 6.1e-05 Phospatidylglycerol (LLA specific) + 0.004201 Protein synthesis (LLA specific) + 1e-05 5,6,7,8-Tetrahydrofolate + 1e-05 Thiamine diphosphate + 0.0002 Undecaprenyl diphosphate -> 39.4 ADP + 39.4 H+ + 39.4 Phosphate in the cytosol. biomass equation lactis specific v3, encoded by unknown gene.
- 3-Dehydroquinate <-> 3-Dehydroshikimate + H2O in the cytosol. 3-dehydroquinate dehydratase (EC 4.2.1.10), encoded by Spy49_0634.
- 3-Dehydroshikimate + H+ + NADPH <-> NADP+ + Shikimate in the cytosol. shikimate dehdrogenase (EC 1.1.1.25), encoded by (Spy49_1225c) or (Spy49_0450).
- Folate -> in the extracellular space. Folate exchange, encoded by unknown gene.
- L-Methionine <-> in the extracellular space. L-Methionine exchange, encoded by unknown gene.
- Nicotinate <-> in the extracellular space. Nicotinate exchange, encoded by unknown gene.
- Pyruvate -> in the extracellular space. Pyruvate exchange, encoded by unknown gene.
- -> L-Arginine in the extracellular space. L-Arginine exchange, encoded by unknown gene.
- L-Ascorbate <-> in the extracellular space. L-Ascorbate exchange, encoded by unknown gene.
- 3-methylbutanal + H+ + NADH <-> 3-methylbutanol + NAD+ in the cytosol. 3-methylbutanol dehydrogenase, encoded by unknown gene.
- Adenine <-> in the extracellular space. Adenine exchange, encoded by unknown gene.
- Trehalose -> in the extracellular space. Trehalose exchange, encoded by unknown gene.
- Thiamin <-> in the extracellular space. Thiamin exchange, encoded by unknown gene.
- cellobiose + H2O -> 2 D-Glucose in the extracellular space. beta-glucosidase (cellobiose) (EC 3.2.1.21), encoded by (Spy49_1235c) or (Spy49_1049c).
- Pyridoxamine <-> in the extracellular space. Pyridoxamine exchange, encoded by unknown gene.
- Sucrose -> in the extracellular space. Sucrose exchange, encoded by unknown gene.
- Ammonium <-> in the extracellular space. Ammonium exchange, encoded by unknown gene.
- L-Glutamine <-> in the extracellular space. L-Glutamine exchange, encoded by unknown gene.
- H+ + NADH + Phenylacetaldehyde <-> NAD+ + Phenylethyl alcohol in the cytosol. aryl-alcohol dehydrogenase (EC 1.1.1.90), encoded by Spy49_0039.
- Sulfate <-> in the extracellular space. Sulfate exchange, encoded by unknown gene.
- Pyridoxine <-> in the extracellular space. Pyridoxine exchange, encoded by unknown gene.
- L-Citrulline -> in the extracellular space. L-Citrulline exchange, encoded by unknown gene.
- H+ + Imidazole pyruvate + NADH <-> imidazole lactate + NAD+ in the cytosol. imidazole dehydrogenase, encoded by unknown gene.
- L-Aspartate <-> in the extracellular space. L-Aspartate exchange, encoded by unknown gene.
- Ethanol -> in the extracellular space. Ethanol exchange, encoded by unknown gene.
- 5-Formiminotetrahydrofolate <-> 5,10-Methenyltetrahydrofolate + Ammonium in the cytosol. formimidoyltetrahydrofolate cyclodeaminase (EC 4.3.1.4), encoded by Spy49_1726.
- 5,10-Methenyltetrahydrofolate + H2O + N1-(5-Phospho-D-ribosyl)glycinamide -> N2-Formyl-N1-(5-phospho-D-ribosyl)glycinamide + 2 H+ + 5,6,7,8-Tetrahydrofolate in the cytosol. phosphoribosylglycinamide formyltransferase (metthf) (EC 2.1.2.2), encoded by unknown gene.
- 5-Formiminotetrahydrofolate + L-Glutamate <-> 5,6,7,8-Tetrahydrofolate + N-Formimino-L-glutamate + H+ in the cytosol. glutamate formimidoyltransferase (EC 2.1.2.5), encoded by Spy49_1725.
- N-Formimino-L-glutamate + H2O <-> L-Glutamate + Formamide + H+ in the cytosol. N-Formimino-L-glutamate formiminohydrolase (EC 3.5.3.8), encoded by Spy49_1731.
- Formamide + H2O <-> Formate + Ammonium in the cytosol. Formamide amidohydrolase (EC 3.5.1.49), encoded by unknown gene.
- 2-Oxoglutarate + L-Tyrosine <-> 3-(4-Hydroxyphenyl)pyruvate + L-Glutamate in the cytosol. aspartate transaminase (EC 2.6.1.1), encoded by Spy49_0543.
- 3-(4-Hydroxyphenyl)pyruvate + H+ + NADH <-> (R)-3-(4-Hydroxyphenyl)lactate + NAD+ in the cytosol. hydroxyphenylpyruvate reductase (EC 1.1.1.237), encoded by unknown gene.
- 2-Oxoglutarate + L-Phenylalanine <-> L-Glutamate + Phenylpyruvate in the cytosol. aspartate transaminase (EC 2.6.1.1), encoded by Spy49_0543.
- ATP + L-Glutamine + L-Glutamyl-tRNA(Glu) + H2O <-> ADP + L-Glutaminyl-tRNA(Gln) + L-Glutamate + H+ + Phosphate in the cytosol. glutamyl-tRNA(Gln):L-glutamine amido-ligase (ADP-forming) (EC 6.3.5.-), encoded by (Spy49_1383c) and (Spy49_1382c) and (Spy49_1384c).
- 0.087 L-Alanyl-tRNA(Ala) + 0.042 L-Arginyl-tRNA(Arg) + 0.047 L-Asparaginyl-tRNA(Asn) + 0.047 L-Aspartyl-tRNA(Asp) + 0.306 ATP + 0.049 L-Cysteinyl-tRNA(Cys) + 0.055 L-Glutaminyl-tRNA(Gln) + 0.055 L-Glutamyl-tRNA(Glu) + 0.059 Glycyl-tRNA(Gly) + 2 GTP + 2.306 H2O + 0.018 L-Histidyl-tRNA(His) + 0.058 L-Isoleucyl-tRNA(Ile) + 0.088 L-Leucyl-tRNA(Leu) + 0.056 L-Lysine-tRNA (Lys) + 0.02 L-Methionyl-tRNA (Met) + 0.04 L-Phenylalanyl-tRNA(Phe) + 0.043 L-Prolyl-tRNA(Pro) + 0.059 L-Seryl-tRNA(Ser) + 0.066 L-Threonyl-tRNA(Thr) + 0.008 L-Tryptophanyl-tRNA(Trp) + 0.03 L-Tyrosyl-tRNA(Tyr) + 0.073 L-Valyl-tRNA(Val) -> 0.306 ADP + 2 GDP + 2.306 H+ + 2.306 Phosphate + 0.001 Protein synthesis (LLA specific) + 0.087 tRNA(Ala) + 0.042 tRNA(Arg) + 0.047 tRNA(Asn) + 0.047 tRNA(Asp) + 0.049 tRNA(Cys) + 0.059 tRNA(Gly) + 0.018 tRNA(His) + 0.058 tRNA(Ile) + 0.088 tRNA(Leu) + 0.056 tRNA(Lys) + 0.02 tRNA(Met) + 0.04 tRNA(Phe) + 0.043 tRNA(Pro) + 0.059 tRNA(Ser) + 0.066 tRNA(Thr) + 0.008 tRNA(Trp) + 0.03 tRNA(Tyr) + 0.073 tRNA(Val) + 0.11 tRNA (Glu) in the cytosol. Protein for biomass lactis specific v3, encoded by (((Spy49_rRNA23s1) or (Spy49_rRNA23s2) or (Spy49_rRNA23s3) or (Spy49_rRNA23s4) or (Spy49_rRNA23s5) or (Spy49_rRNA23s6)) and ((Spy49_0388) and (Spy49_0049) and (Spy49_0045) and (Spy49_0046) and (Spy49_0059) and (Spy49_0062) and (Spy49_0848) and (Spy49_1789c) and (Spy49_0846) and (Spy49_0387) and (Spy49_1596c) and (Spy49_0057) and (Spy49_0067) and (Spy49_0054) and (Spy49_0075) and (Spy49_0064) and (Spy49_0558) and (Spy49_0631) and (Spy49_0643) and (Spy49_0052) and (Spy49_0048) and (Spy49_0058) and (Spy49_0645) and (Spy49_1558c) and (Spy49_0055) and (Spy49_0066) and (Spy49_0552c) and (Spy49_1770) and ((Spy49_0420) or (Spy49_1705c) or (Spy49_1771)) and (Spy49_0210) and (Spy49_0630) and (Spy49_0071))) and (((Spy49_rRNA16s1) or (Spy49_rRNA16s2) or (Spy49_rRNA16s3) or (Spy49_rRNA16s4) or (Spy49_rRNA16s5) or (Spy49_rRNA16s6)) and ((Spy49_1733) and (Spy49_0053) and (Spy49_1786c) and (Spy49_0065) and (Spy49_1428c) and (Spy49_0231) and (Spy49_0061) and (Spy49_1595c) and (Spy49_0044) and (Spy49_0073) and (Spy49_0230) and (Spy49_0072) and (Spy49_1544) and (Spy49_0060) and (Spy49_1613c) and (Spy49_0659) and (Spy49_0056) and (Spy49_1426c) and (Spy49_0050) and (Spy49_0978) and (Spy49_0606))).
- 2-Oxoglutarate + L-Aspartate <-> L-Glutamate + Oxaloacetate in the cytosol. aspartate transaminase (EC 2.6.1.1), encoded by (Spy49_1388c) or (Spy49_0543).
- 5,6,7,8-Tetrahydrofolate + N-Formyl-L-glutamate -> 5-Formyltetrahydrofolate + L-Glutamate + H+ in the cytosol. glutamate formimidoyltransferase (EC 2.1.2.5), encoded by Spy49_1725.
- L-Serine + 5,6,7,8-Tetrahydrofolate <-> Glycine + H2O + 5,10-Methylenetetrahydrofolate in the cytosol. glycine hydroxymethyltransferase (EC 2.1.2.1), encoded by Spy49_0898.
- (S)-2-[5-Amino-1-(5-phospho-D-ribosyl)imidazole-4-carboxamido]succinate -> 5-Amino-1-(5-Phospho-D-ribosyl)imidazole-4-carboxamide + Fumarate in the cytosol. adenylosuccinate lyase (EC 4.3.2.2), encoded by Spy49_0031.
- Menaquinone 7 + Succinate <-> Fumarate + Menaquinol 7 in the cytosol. succinate dehydrogenase (menaquinone 7) (EC 1.3.5.1), encoded by unknown gene.
- Cytosine -> in the extracellular space. Cytosine exchange, encoded by unknown gene.
- N6-(1,2-Dicarboxyethyl)-AMP -> AMP + Fumarate in the cytosol. adenylosuccinate lyase (EC 4.3.2.2), encoded by Spy49_0031.
- CO2 -> in the extracellular space. CO2 exchange, encoded by unknown gene.
- H2O + Nicotinamide <-> Nicotinate + Ammonium in the cytosol. nicotinamidase, reversible (EC 3.5.1.19), encoded by Spy49_1386c.
- L-Proline -> in the extracellular space. L-Proline exchange, encoded by unknown gene.
- Undecaprenyl-diphospho-N-acetylmuramoyl-(N-acetylglucosamine)- L-alanyl-D-glutamyl-L-lysyl-D-alanyl-D-alanin -> Peptidoglycan + Undecaprenyl diphosphate in the cytosol. peptidoglycan glycosyltransferase, encoded by (Spy49_1706c) and (Spy49_1279) and (Spy49_1291c).
- Riboflavin <-> in the extracellular space. Riboflavin exchange, encoded by unknown gene.
- (R)-Pantothenate <-> in the extracellular space. (R)-Pantothenate exchange, encoded by unknown gene.
- apoprotein + CoA -> Acyl-carrier Protein + H+ + Adenosine 3',5'-bisphosphate in the cytosol. acyl-carrier protein synthase (EC 2.7.8.7), encoded by (Spy49_1368c) or (Spy49_1409c) or (Spy49_0019).
- Acyl-carrier Protein + Malonyl-CoA -> CoA + Malonyl-[acyl-carrier protein] in the cytosol. Malonyl-CoA:[acyl-carrier-protein] S-malonyltransferase (EC 2.3.1.39), encoded by Spy49_1366c.
- H+ + Hexadecanoyl-[acyl-carrier protein] + Malonyl-[acyl-carrier protein] -> 3-Oxooctadecanoyl-[acp] + Acyl-carrier Protein + CO2 in the cytosol. Hexadecanoyl-[acyl-carrier-protein]:malonyl-[acyl-carrier-protein]  C-acyltransferase (EC 2.3.1.179, 2.3.1.41), encoded by Spy49_1364c.
- 3-Oxooctadecanoyl-[acp] + H+ + NADPH -> (3R)-3-Hydroxyoctadecanoyl-[acyl-carrier protein + NADP+ in the cytosol. (3R)-3-Hydroxyoctadecanoyl-[acyl-carrier-protein]:NADP+ oxidoreductase (EC 1.1.1.100), encoded by Spy49_1365c.
- (3R)-3-Hydroxyoctadecanoyl-[acyl-carrier protein -> trans-Octadec-2-enoyl-[acyl-carrier-protein] + H2O in the cytosol. (3R)-3-Hydroxyoctadecanoyl-[acyl-carrier-protein] hydro-lyase (EC 4.2.1.58), encoded by Spy49_1362c.
- trans-Octadec-2-enoyl-[acyl-carrier-protein] + H+ + NADH -> NAD+ + Octadecanoyl-[acyl-carrier protein] in the cytosol. Octadecanoyl-[acyl-carrier protein]:malonyl-CoA  C-acyltransferase (EC 1.3.1.10), encoded by unknown gene.
- 0.03 cis-Hexadec-2-enoyl-[acyl-carrier protein] + 0.44 cis-Octadec-2-enoyl-[acyl-carrier-protein] + 0.005 Cis-Tetradec-2-enoyl-[acyl-carrier protein] + 0.13 cyclopropanoyl octadecanoyl-[acyl-carrier protein] + sn-Glycerol 3-phosphate + 0.295 Hexadecanoyl-[acyl-carrier protein] + 0.01 Octadecanoyl-[acyl-carrier protein] + 0.09 Tetradecanoyl-[acyl-carrier protein] -> Acyl-carrier Protein + 0.01 1-Acyl-sn-glycerol-3-phosphate(LLA specific) in the cytosol. glycerol 3-phosphate acyltransferase (Lactis specific) (EC 2.3.1.15), encoded by unknown gene.
- 0.03 cis-Hexadec-2-enoyl-[acyl-carrier protein] + 0.44 cis-Octadec-2-enoyl-[acyl-carrier-protein] + 0.005 Cis-Tetradec-2-enoyl-[acyl-carrier protein] + 0.01 1-Acyl-sn-glycerol-3-phosphate(LLA specific) + 0.13 cyclopropanoyl octadecanoyl-[acyl-carrier protein] + 0.295 Hexadecanoyl-[acyl-carrier protein] + 0.01 Octadecanoyl-[acyl-carrier protein] + 0.09 Tetradecanoyl-[acyl-carrier protein] -> Acyl-carrier Protein + 0.01 Phosphatidic acid (LLA specific) in the cytosol. 1-Acyl-glycerol-3-phosphate acyltransferase (lactis specific specific) (EC 2.3.1.51), encoded by Spy49_1127c.
- H2O + 0.01 Phosphatidic acid (LLA specific) -> 0.01 1,2-diacylglycerol (LLA specific) + Phosphate in the cytosol. phosphatidic acid phosphatase, encoded by Spy49_0308.
- 0.01 1,2-diacylglycerol (LLA specific) + ATP -> ADP + H+ + 0.01 Phosphatidic acid (LLA specific) in the cytosol. Diacylglycerol kinase (Lactis specific) (EC 2.7.1.107), encoded by Spy49_0402.
- CTP + H+ + 0.01 Phosphatidic acid (LLA specific) <-> 0.01 CDP-diacylglycerol (LLA specific) + Diphosphate in the cytosol. CDP-Diacylglycerol synthetase (Lactis specific) (EC 2.7.7.41), encoded by Spy49_1621c.
- 0.01 CDP-diacylglycerol (LLA specific) + sn-Glycerol 3-phosphate <-> CMP + H+ + 0.01 Phosphatidylglycerophosphate (LLA specific) in the cytosol. Phosphatidylglycerol synthase (lactis specific) (EC 2.7.8.5), encoded by Spy49_1800c.
- H2O + 0.01 Phosphatidylglycerophosphate (LLA specific) -> 0.01 Phospatidylglycerol (LLA specific) + Phosphate in the cytosol. Phosphatidylglycerol phosphate phosphatase (Lactis specific) (EC 3.1.3.27), encoded by Spy49_1433c.
- 0.02 Phospatidylglycerol (LLA specific) <-> 0.01 Cardiolipin (LLA specific) + Glycerol in the cytosol. Cardiolipin Synthase (lactis specific) (EC 2.7.8.-), encoded by Spy49_0958c.
- 0.01 Diglucosyl-1,2-diacylglycerol + 0.16 Phospatidylglycerol (LLA specific) -> 0.16 1,2-diacylglycerol (LLA specific) + 0.01 Lipoteichoic acid (n16, LLA specific) in the cytosol. Lipoteichoic acid synthase (LLA specific) (EC 2.7.8.20), encoded by Spy49_0619.
- 0.01 1,2-diacylglycerol (LLA specific) + UDPglucose -> H+ + 0.01 Monoglucosyl-1,2-diacylglycerol + UDP in the cytosol. UDP-glucosyltransferase (monoacylglycerol), encoded by unknown gene.
- 0.01 Monoglucosyl-1,2-diacylglycerol + UDPglucose -> 0.01 Diglucosyl-1,2-diacylglycerol + H+ + UDP in the cytosol. UDP-glucosyltransferase (diacylglycerol), encoded by unknown gene.
- 0.01 1,2-diacylglycerol (LLA specific) + 2 UDPglucose -> 0.01 Diglucosyl-1,2-diacylglycerol + 2 H+ + 2 UDP in the cytosol. 1,2-diacylglycerol 3-glucosyltransferase (Lactis specific) (EC 2.4.1.157), encoded by (Spy49_0433) and (Spy49_0434).
- 0.01 Lipoteichoic acid (n16, LLA specific) + 6 D-Alanine + 6 ATP -> 0.01 Lipoteichoic acid (n16) with 038 ala substitutions + 6 ADP + 6 Phosphate in the cytosol. D-Alanine lipoteichoic acid ligase (EC 6.3.2.16), encoded by (Spy49_1037c) and (Spy49_1034c) and (Spy49_1035c) and (Spy49_1036c).
- 0.01 Lipoteichoic acid (n16) with 038 ala substitutions + 9.8 UDPgalactose -> 0.01 Lipoteichoic acid (n16) with 038 ala and 062 gal + 9.8 H+ + 9.8 UDP in the cytosol. Galactose lipoteichoic acid ligase (EC 6.3.2.16), encoded by unknown gene.
- 0.01 Lipoteichoic acid (n16, LLA specific) + 25 UDPglucose -> 0.01 Liptoeichoic acid with glucose substitutions + 25 H+ + 25 UDP in the cytosol. Glucose lipoteichoic acid ligase, encoded by unknown gene.
- L-Lysine-tRNA (Lys) + 0.01 Phospatidylglycerol (LLA specific) -> 0.01 1-lysyl-phosphatidyl-glycerol (LLA specific) + tRNA(Lys) + H+ in the cytosol. lysylphosphatidyl-glycerol synthetase, encoded by unknown gene.
- trans-Octadec-2-enoyl-[acyl-carrier-protein] <-> cis-Octadec-2-enoyl-[acyl-carrier-protein] in the cytosol. Fatty acid enoyl isomerase (FabM reaction, 18:1), encoded by unknown gene.
- cis-Octadec-2-enoyl-[acyl-carrier-protein] + S-Adenosyl-L-methionine -> S-Adenosyl-L-homocysteine + cyclopropanoyl octadecanoyl-[acyl-carrier protein] + H+ in the cytosol. cyclopropane fatty acid synthase (n18:0) (EC 2.1.1.79), encoded by Spy49_0976c.
- H+ + Malonyl-[acyl-carrier protein] + Tetradecanoyl-[acyl-carrier protein] -> 3-Oxohexadecanoyl-[acp] + Acyl-carrier Protein + CO2 in the cytosol. Tetradecanoyl-[acyl-carrier-protein]:malonyl-[acyl-carrier-protein]  C-acyltransferase (EC 2.3.1.179, 2.3.1.41), encoded by Spy49_1364c.
- 3-Oxohexadecanoyl-[acp] + H+ + NADPH -> (3R)-3-Hydroxypalmitoyl-[acyl-carrier protein] + NADP+ in the cytosol. (3R)-3-Hydroxypalmitoyl-[acyl-carrier-protein]:NADP+ oxidoreductase (EC 1.1.1.100), encoded by Spy49_1365c.
- (3R)-3-Hydroxypalmitoyl-[acyl-carrier protein] -> trans-Hexadec-2-enoyl-[acyl-carrier protein] + H2O in the cytosol. (3R)-3-Hydroxypalmitoyl-[acyl-carrier-protein] hydro-lyase (EC 4.2.1.58), encoded by Spy49_1362c.
- trans-Hexadec-2-enoyl-[acyl-carrier protein] + H+ + NADH -> Hexadecanoyl-[acyl-carrier protein] + NAD+ in the cytosol. Hexadecanoyl-[acyl-carrier protein]:malonyl-CoA  C-acyltransferase (EC 1.3.1.9, 1.3.1.10), encoded by Spy49_1367c.
- trans-Hexadec-2-enoyl-[acyl-carrier protein] <-> cis-Hexadec-2-enoyl-[acyl-carrier protein] in the cytosol. Fatty acid enoyl isomerase (FabM reaction), encoded by unknown gene.
- Dodecanoyl-[acyl-carrier protein] + H+ + Malonyl-[acyl-carrier protein] -> 3-Oxotetradecanoyl-[acyl-carrier protein] + Acyl-carrier Protein + CO2 in the cytosol. Dodecanoyl-[acyl-carrier-protein]:malonyl-[acyl-carrier-protein]  C-acyltransferase (EC 2.3.1.179, 2.3.1.41), encoded by Spy49_1364c.
- 3-Oxotetradecanoyl-[acyl-carrier protein] + H+ + NADPH -> (3R)-3-Hydroxytetradecanoyl-[acyl-carrier protein] + NADP+ in the cytosol. 3R)-3-Hydroxytetradecanoyl-[acyl-carrier-protein]:NADP+ oxidoreductase (EC 1.1.1.100), encoded by Spy49_1365c.
- (3R)-3-Hydroxytetradecanoyl-[acyl-carrier protein] -> trans-Tetradec-2-enoyl-[acyl-carrier protein] + H2O in the cytosol. (3R)-3-Hydroxypalmitoyl-[acyl-carrier-protein] hydro-lyase (EC 4.2.1.58), encoded by Spy49_1362c.
- trans-Tetradec-2-enoyl-[acyl-carrier protein] + H+ + NADH -> NAD+ + Tetradecanoyl-[acyl-carrier protein] in the cytosol. Tetradecanoyl-[acyl-carrier protein]:malonyl-CoA  C-acyltransferase (EC 1.3.1.9, 1.3.1.10), encoded by Spy49_1367c.
- trans-Tetradec-2-enoyl-[acyl-carrier protein] <-> Cis-Tetradec-2-enoyl-[acyl-carrier protein] in the cytosol. Fatty acid enoyl isomerase (FabM reaction), encoded by unknown gene.
- Decanoyl-[acyl-carrier protein] + H+ + Malonyl-[acyl-carrier protein] -> 3-Oxododecanoyl-[acyl-carrier protein] + Acyl-carrier Protein + CO2 in the cytosol. Decanoyl-[acyl-carrier protein]:malonyl-[acyl-carrier-protein] C-acyltransferase (EC 2.3.1.179, 2.3.1.41), encoded by Spy49_1364c.
- 3-Oxododecanoyl-[acyl-carrier protein] + H+ + NADPH -> (R)-3-Hydroxydodecanoyl-[acyl-carrier protein] + NADP+ in the cytosol. 3R)-3-Hydroxydodecanoyl-[acyl-carrier-protein]:NADP+ oxidoreductase (EC 1.1.1.100), encoded by Spy49_1365c.
- (R)-3-Hydroxydodecanoyl-[acyl-carrier protein] -> trans-Dodec-2-enoyl-[acyl-carrier protein] + H2O in the cytosol. (3R)-3-Hydroxybutanoyl-[acyl-carrier-protein] hydro-lyase (EC 4.2.1.59, 4.2.1.58), encoded by Spy49_1362c.
- trans-Dodec-2-enoyl-[acyl-carrier protein] + H+ + NADH -> Dodecanoyl-[acyl-carrier protein] + NAD+ in the cytosol. Dodecanoyl-[acyl-carrier protein]: malonyl-CoA  C-acyltransferase (EC 1.3.1.9, 1.3.1.10), encoded by Spy49_1367c.
- H+ + Malonyl-[acyl-carrier protein] + Octanoyl-[acyl-carrier protein] -> 3-Oxodecanoyl-[acyl-carrier protein] + Acyl-carrier Protein + CO2 in the cytosol. Octanoyl-[acyl-carrier protein]:malonyl-[acyl-carrier-protein]   C-acyltransferase (decarboxylating) (EC 2.3.1.179, 2.3.1.41), encoded by Spy49_1364c.
- 3-Oxodecanoyl-[acyl-carrier protein] + H+ + NADPH -> (3R)-3-Hydroxydecanoyl-[acyl-carrier protein] + NADP+ in the cytosol. (3R)-3-Hydroxydecanoyl-[acyl-carrier-protein]:NADP+ oxidoreductase (EC 1.1.1.100), encoded by Spy49_1365c.
- (3R)-3-Hydroxydecanoyl-[acyl-carrier protein] -> trans-Dec-2-enoyl-[acyl-carrier protein] + H2O in the cytosol. (3R)-3-Hydroxybutanoyl-[acyl-carrier-protein] hydro-lyase (EC 4.2.1.58), encoded by Spy49_1362c.
- trans-Dec-2-enoyl-[acyl-carrier protein] + H+ + NADH -> Decanoyl-[acyl-carrier protein] + NAD+ in the cytosol. Decanoyl-[acyl-carrier protein]:malonyl-CoA  C-acyltransferase (EC 1.3.1.9, 1.3.1.10), encoded by Spy49_1367c.
- H+ + Hexanoyl-[acyl-carrier protein] + Malonyl-[acyl-carrier protein] -> 3-Oxooctanoyl-[acyl-carrier protein] + Acyl-carrier Protein + CO2 in the cytosol. Hexanoyl-[acyl-carrier protein]:malonyl-[acyl-carrier-protein] C-acyltransferase (EC 2.3.1.179, 2.3.1.41), encoded by Spy49_1364c.
- 3-Oxooctanoyl-[acyl-carrier protein] + H+ + NADPH -> (R)-3-Hydroxyoctanoyl-[acyl-carrier protein] + NADP+ in the cytosol. (3R)-3-Hydroxyoctanoyl-[acyl-carrier-protein]:NADP+ oxidoreductase (EC 1.1.1.100), encoded by Spy49_1365c.
- (R)-3-Hydroxyoctanoyl-[acyl-carrier protein] -> trans-Oct-2-enoyl-[acp] + H2O in the cytosol. (3R)-3-Hydroxybutanoyl-[acyl-carrier-protein] hydro-lyase (EC 4.2.1.58), encoded by Spy49_1362c.
- trans-Oct-2-enoyl-[acp] + H+ + NADH -> NAD+ + Octanoyl-[acyl-carrier protein] in the cytosol. Octanoyl-[acyl-carrier protein]:malonyl-CoA C-acyltransferase (EC 1.3.1.10), encoded by unknown gene.
- Butyryl-[acyl-carrier protein] + H+ + Malonyl-[acyl-carrier protein] -> 3-Oxohexanoyl-[acyl-carrier protein] + Acyl-carrier Protein + CO2 in the cytosol. Butyryl-[acyl-carrier protein]:malonyl-[acyl-carrier-protein]C-acyltransferase (decarboxylating) (EC 2.3.1.179, 2.3.1.41), encoded by Spy49_1364c.
- 3-Oxohexanoyl-[acyl-carrier protein] + H+ + NADPH -> (R)-3-Hydroxyhexanoyl-[acp] + NADP+ in the cytosol. (3R)-3-Hydroxyhexanoyl-[acyl-carrier-protein]:NADP+ oxidoreductase (EC 1.1.1.100), encoded by Spy49_1365c.
- (R)-3-Hydroxyhexanoyl-[acp] -> trans-Hex-2-enoyl-[acp] + H2O in the cytosol. (3R)-3-Hydroxybutanoyl-[acyl-carrier-protein] hydro-lyase (EC 4.2.1.58), encoded by Spy49_1362c.
- trans-Hex-2-enoyl-[acp] + H+ + NADH -> Hexanoyl-[acyl-carrier protein] + NAD+ in the cytosol. Hexanoyl-[acyl-carrier protein]:malonyl-CoA C-acyltransferase (EC 1.3.1.9, 1.3.1.10), encoded by Spy49_1367c.
- Acetyl-CoA + H+ + Malonyl-[acyl-carrier protein] -> Acetoacetyl-[acyl-carrier protein] + CO2 + CoA in the cytosol. beta-ketoacyl-ACP synthase III (EC 2.3.1.180), encoded by Spy49_1369c.
- Acetoacetyl-[acyl-carrier protein] + H+ + NADPH -> (3R)-3-Hydroxybutanoyl-[acyl-carrier protein] + NADP+ in the cytosol. (3R)-3-Hydroxybutanoyl-[acyl-carrier protein]:NADP+ oxidoreductase (EC 1.1.1.100), encoded by Spy49_1365c.
- (3R)-3-Hydroxybutanoyl-[acyl-carrier protein] -> But-2-enoyl-[acyl-carrier protein] + H2O in the cytosol. (3R)-3-Hydroxybutanoyl-[acyl-carrier-protein] hydro-lyase (EC 4.2.1.59, 4.2.1.58), encoded by Spy49_1362c.
- But-2-enoyl-[acyl-carrier protein] + H+ + NADH -> Butyryl-[acyl-carrier protein] + NAD+ in the cytosol. Butyryl-[acyl-carrier protein]:malonyl-CoA C-acyltransferase (EC 1.3.1.10), encoded by unknown gene.
- ATP + D-Fructose 1-phosphate -> ADP + D-Fructose 1,6-bisphosphate + H+ in the cytosol. fructose-1-phosphate kinase (EC 2.7.1.56), encoded by (Spy49_0673) or (Spy49_1324c) or (Spy49_1323c).
- Formate -> in the extracellular space. Formate exchange, encoded by unknown gene.
- 2 H+ + 2 NADH + O2 -> 2 H2O + 2 NAD+ in the cytosol. NADH oxidase (H2O forming) (EC 1.6.99.3), encoded by Spy49_0903.
- 4-Methylthio-2-oxobutanoate -> CO2 + Methional in the cytosol. 4-methylthio 2 oxobutyrate decarboxylase, encoded by unknown gene.
- L-Ribulose 5-phosphate <-> L-Xylulose 5-phosphate in the cytosol. L-ribulose 5-phosphate 3-epimerase, encoded by Spy49_0224.
- 3-Dehydro-L-gulonate 6-phosphate <-> L-Xylulose 5-phosphate + CO2 + 2 H+ in the cytosol. 3-dehydro-L-gluconate 6-phosphate decarboxylase, encoded by Spy49_0156.
- Nitrate -> in the extracellular space. Nitrate exchange, encoded by unknown gene.
- 2-Methylbutanal + H+ + NADH <-> 2-methylbutanol + NAD+ in the cytosol. 2-methylbutanol dehydrogenase, encoded by unknown gene.
- Inosine <-> in the extracellular space. Inosine exchange, encoded by unknown gene.
- -> L-Leucine in the extracellular space. L-Leucine exchange, encoded by unknown gene.
- Acetate -> in the extracellular space. Acetate exchange, encoded by unknown gene.
- Succinate -> in the extracellular space. Succinate exchange, encoded by unknown gene.
- Glyceraldehyde 3-phosphate + Sedoheptulose 7-phosphate <-> D-Erythrose 4-phosphate + D-Fructose 6-phosphate in the cytosol. transaldolase (EC 2.2.1.2), encoded by (Spy49_1301c) or (Spy49_1696c) or (Spy49_1609c).
- D-Erythrose 4-phosphate + H2O + Phosphoenolpyruvate -> 2-Dehydro-3-deoxy-D-arabino-heptonate 7-phosphate + Phosphate in the cytosol. 3-deoxy-D-arabino-heptulosonate 7-phosphate synthetase (EC 2.5.1.54, 4.1.2.15), encoded by Spy49_1220.
- Bicarbonate <-> in the extracellular space. Bicarbonate exchange, encoded by unknown gene.
- 1.37 ATP + 0.32 dATP + 0.18 dCTP + 0.18 dGTP + 0.32 dTTP + 1.37 H2O -> 0.01 DNA composition (LLA specific) + 1.37 ADP + 1.37 H+ + 1.37 Phosphate + Diphosphate in the cytosol. DNA synthesis, LLA specific, encoded by ((Spy49_1618c) and (Spy49_1019c) and (Spy49_1534c) and (Spy49_0002) and (Spy49_1087c) and (Spy49_1123c)) and ((Spy49_0163) or (Spy49_0762)) and (Spy49_1788c) and (Spy49_0608) and (Spy49_0580).
- D-Lactate <-> in the extracellular space. D-lactate exchange, encoded by unknown gene. Closed in the default model.
- H2O <-> in the extracellular space. H2O exchange, encoded by unknown gene.
- D-Mannose -> in the extracellular space. D-Mannose exchange, encoded by unknown gene.
- 10-Formyltetrahydrofolate + L-Methionyl-tRNA (Met) -> 5,6,7,8-Tetrahydrofolate + N-Formylmethioninyl-tRNA + H+ in the cytosol. Methionyl-tRNA formyltransferase (EC 2.1.2.9), encoded by Spy49_1261c.
- Nitrite -> in the extracellular space. Nitrite exchange, encoded by unknown gene.
- ATP + (R)-Mevalonate -> (R)-5-Phosphomevalonate + ADP + H+ in the cytosol. mevalonate kinase (EC 2.7.1.36), encoded by Spy49_0690.
- Glycine <-> in the extracellular space. Glycine exchange, encoded by unknown gene.
- -> L-Valine in the extracellular space. L-Valine exchange, encoded by unknown gene.
- L-Lactate + O2 -> Hydrogen peroxide + Pyruvate in the cytosol. L-lactate oxidase (EC 1.13.12.4), encoded by Spy49_0335.
- O2 <-> in the extracellular space. O2 exchange, encoded by unknown gene. Closed in the default model.
- L-Alanine -> in the extracellular space. L-Alanine exchange, encoded by unknown gene.
- (R)-Acetoin <-> in the extracellular space. (R)-Acetoin exchange, encoded by unknown gene. Closed in the default model.
- ATP + Thiamin monophosphate <-> ADP + Thiamine diphosphate in the cytosol. thiamine-phosphate kinase (EC 2.7.4.16), encoded by unknown gene.
- Thymidine <-> in the extracellular space. Thymidine exchange, encoded by unknown gene.
- L-Ornithine -> in the extracellular space. Ornithine exchange, encoded by unknown gene.
- -> L-Isoleucine in the extracellular space. L-Isoleucine exchange, encoded by unknown gene.
- Spermidine -> in the extracellular space. Spermidine exchange, encoded by unknown gene.
- N-Acetyl-D-mannosamine 6-phosphate -> N-Acetyl-D-glucosamine 6-phosphate in the cytosol. N-acetylmannosamine 6-phoshpate epimerase (EC 5.1.3.9), encoded by Spy49_0211.
- 2-methylpropanal + H2O + NAD+ <-> 2-methylpropanoic acid + 2 H+ + NADH in the cytosol. 2-methylpropanal dehydrogenase (acid forming), encoded by unknown gene.
- Chorismate + L-Glutamine -> Anthranilate + L-Glutamate + H+ + Pyruvate in the cytosol. anthranilate synthase (EC 4.1.3.27), encoded by (Spy49_1654) and (Spy49_1653).
- H2O + Sucrose 6-phosphate -> Phosphate + Sucrose in the cytosol. sucrose 6-phosphate hydrolase (EC 3.1.3.24), encoded by unknown gene.
- H2O + Sucrose -> D-Fructose + D-Glucose in the cytosol. alpha-glucoside glucohydrolase (EC 3.2.1.26, 3.2.1.48), encoded by Spy49_1416.
- ATP + D-Fructose -> ADP + D-Fructose 6-phosphate + H+ in the cytosol. fructokinase (EC 2.7.1.4), encoded by Spy49_1413c.
- Maltose + Phosphate <-> beta-D-Glucose 1-phosphate + D-Glucose in the cytosol. maltose phosphorylase (EC 2.4.1.8), encoded by unknown gene.
- ATP + H+ + Nicotinate D-ribonucleotide -> Deamino-NAD+ + Diphosphate in the cytosol. nicotinate-nucleotide adenylyltransferase (EC 2.7.7.18), encoded by Spy49_0260.
- -> L-Asparagine in the extracellular space. L-Asparagine exchange, encoded by unknown gene.
- ATP + Deoxyguanosine -> ADP + dGMP + H+ in the cytosol. deoxyguanosine kinase (dgsn) (EC 2.7.1.113), encoded by Spy49_0108c.
- cellobiose -> in the extracellular space. cellobiose exchange, encoded by unknown gene.
- -> L-Glutamate in the extracellular space. L-Glutamate exchange, encoded by unknown gene.
- Xanthine <-> in the extracellular space. Xanthine exchange, encoded by unknown gene.
- L-Cystine + H2O -> Thiocysteine + Ammonium + Pyruvate in the cytosol. cystathionine g-lyase (EC 4.4.1.8), encoded by Spy49_0151.
- Thiocysteine + 2 H+ -> L-Cysteine + Hydrogen sulfide in the cytosol. Thiocysteine degradation, encoded by unknown gene.
- MPT synthase small subunit MoaD + ATP + L-Cysteine + H2O -> MPT synthase sulfurylated small subunit (MoaD-SH) + AMP + Diphosphate + L-Serine in the cytosol. MoaD:cysteine sulfur transferase, encoded by (Spy49_0641) and ((Spy49_0640) or (Spy49_0874c)) and (Spy49_0873c).
- O-Acetyl-L-homoserine + L-Cysteine -> Acetate + L-Cystathionine + H+ in the cytosol. O-acetylhomoserine lysase (L-cysteine) (EC 2.5.1.48), encoded by unknown gene.
- O-Acetyl-L-homoserine + Hydrogen sulfide <-> Acetate + H+ + L-Homocysteine in the cytosol. O-Acetyl-L-homoserine acetate-lyase (adding methanethiol) (EC 2.5.1.49), encoded by Spy49_0151.
- O-Acetyl-L-serine + Hydrogen sulfide -> Acetate + L-Cysteine + H+ in the cytosol. cysteine synthase, encoded by unknown gene.
- 3-methylbutanal + H2O + NAD+ <-> 3-methylbutanoic acid + 2 H+ + NADH in the cytosol. 3-methylbutanal dehydrogenase (acid forming), encoded by unknown gene.
- -> L-Phenylalanine in the extracellular space. L-Phenylalanine exchange, encoded by unknown gene.
- 6-Phospho-beta-D-glucosyl-(1,4)-D-glucose + H2O -> D-Glucose 6-phosphate + D-Glucose in the cytosol. 6-phospho-beta-glucosidase (EC 3.2.1.86), encoded by Spy49_0487.
- 2 Reduced glutathione + Hydrogen peroxide -> Oxidized glutathione + 2 H2O in the cytosol. glutathione peroxidase (EC 1.11.1.9), encoded by Spy49_0511c.
- Guanine <-> in the extracellular space. Guanine exchange, encoded by unknown gene.
- 4-Aminobenzoate <-> in the extracellular space. 4-Aminobenzoate exchange, encoded by unknown gene.
- -> L-Cysteine in the extracellular space. L-Cysteine exchange, encoded by unknown gene.
- L-Cystine <-> in the extracellular space. Cystine exchange, encoded by unknown gene.
- 2 Acetyl-CoA -> Acetoacetyl-CoA + CoA in the cytosol. acetyl-CoA C-acetyltransferase (EC 2.3.1.9), encoded by (Spy49_0123) or (Spy49_1268) or (Spy49_0440).
- Acetyl-CoA + L-Homoserine <-> O-Acetyl-L-homoserine + CoA in the cytosol. Acetyl-CoA:L-homoserine O-acetyltransferase (EC 2.3.1.46, 2.3.1.32), encoded by unknown gene.
- (R,R)-2,3-Butanediol -> in the extracellular space. (R,R)-2,3-Butanediol exchange, encoded by unknown gene.
- (S)-Dihydroorotate + O2 -> Hydrogen peroxide + Orotate in the cytosol. dihydoorotic acid dehydrogenase (o2), encoded by Spy49_1144.
- -> L-Serine in the extracellular space. Exchange for Serine, encoded by unknown gene.
- -> L-Histidine in the extracellular space. L-Histidine exchange, encoded by unknown gene.
- H+ <-> in the extracellular space. H+ exchange, encoded by unknown gene.
- Glycolate -> in the extracellular space. Glycolate exchange, encoded by unknown gene.
- Orotate <-> in the extracellular space. Orotate exchange, encoded by unknown gene.
- ATP + Ammonium + UTP -> ADP + CTP + 2 H+ + Phosphate in the cytosol. CTP synthase (NH3) (EC 6.3.4.2), encoded by Spy49_1561c.
- 0.66 ATP + 0.2 CTP + 0.32 GTP + 0.4 H2O + 0.22 UTP -> 0.01 RNA biosynthesis (LLA specific) + 0.4 ADP + 0.4 H+ + 0.4 Phosphate + Diphosphate in the cytosol. RNA synthesis, lactis specific, encoded by (Spy49_0074) and (Spy49_0087) and (Spy49_0088) and (Spy49_0609).
- 1-Pyrroline-5-carboxylate + 2 H+ + NADPH <-> NADP+ + L-Proline in the cytosol. pyrroline-5-carboxylate reductase (EC 1.5.1.2), encoded by Spy49_0100.
- 2-methylpropanal + H+ + NADH <-> 2-methylpropanol + NAD+ in the cytosol. 2-methylpropanol dehydrogenase, encoded by unknown gene.
- L-Lactate -> in the extracellular space. L-Lactate exchange, encoded by unknown gene.
- 2-Oxoglutarate -> in the cytosol. 2-Oxoglutarate demand reaction, encoded by unknown gene.
- Phosphate <-> in the extracellular space. Phosphate exchange, encoded by unknown gene.
- 2 H+ + Indolepyruvate + NADH <-> Indolelactate + NAD+ in the cytosol. indolelactate dehydrogenase (EC 1.1.1.100, 1.1.1.110), encoded by Spy49_1365c.
- L-Malate + NAD+ -> CO2 + NADH + Pyruvate in the cytosol. malic enzyme (NAD) (EC 1.1.1.38), encoded by (Spy49_0864) or (Spy49_0865c).
- -> L-Lysine in the extracellular space. L-Lysine exchange, encoded by unknown gene.
- ATP + CO2 + Ammonium -> ADP + Carbamoyl phosphate + 2 H+ in the cytosol. Carbamate kinase (EC 2.7.2.2), encoded by Spy49_1192c.
- Ammonia <-> in the extracellular space. NH3 exchange, encoded by unknown gene.
- L-Threonine <-> in the extracellular space. L-Threonine exchange, encoded by unknown gene.
- GTP + Thymidine -> dTMP + GDP + H+ in the cytosol. thymidine kinase (GTP:Thymidine) (EC 2.7.1.21), encoded by Spy49_0893.
- Glyceraldehyde 3-phosphate + NADP+ + H2O -> 3-Phospho-D-glycerate + NADPH + 2 H+ in the cytosol. Non-phosphorylating glyceraldehyde-3-phosphate dehydrogenase (NADP) (EC 1.2.1.9), encoded by Spy49_1093c.
- -> L-Tryptophan in the extracellular space. L-Tryptophan exchange, encoded by unknown gene.
- Ammonium <-> H+ + Ammonia in the extracellular space. nh4 Dissociation extracellular, encoded by unknown gene.
- Uracil <-> in the extracellular space. Uracil exchange, encoded by unknown gene.
- flavin mononucleotide + H2O -> Riboflavin + Phosphate in the cytosol. acid phosphatase / phosphotransferase (FMN), encoded by unknown gene.
- Citrate <-> in the extracellular space. Citrate exchange, encoded by unknown gene.
- -> D-Glucose in the extracellular space. D-Glucose exchange, encoded by unknown gene.
- -> L-Tyrosine in the extracellular space. L-Tyrosine exchange, encoded by unknown gene.
- Maltose -> in the extracellular space. Maltose exchange, encoded by unknown gene.
- Acetyl phosphate + H2O -> Acetate + H+ + Phosphate in the cytosol. acylphosphatase (EC 3.6.1.7), encoded by Spy49_0292c.
- L-Ascorbate 6-phosphate + H2O <-> 3-Dehydro-L-gulonate 6-phosphate in the cytosol. Vitamine C esterase, encoded by Spy49_0160.
- Ammonium <-> H+ + Ammonia in the cytosol. nh4 Dissociation, encoded by unknown gene.